Pyrimidine metabolism in an organism or community that the file does not name
Subsystem of S32_minglc_871_04-11-2021 (andreas-wagner-uzh/community-assembly-2022), a genome-scale metabolic model of an organism or community that the file does not name. It holds 8 reactions.
The model file names no subsystems; reactions are grouped by the subsystem or pathway that their identifiers have in BiGG, VMH, KEGG or MetaCyc, so a group may be only a fragment of its pathway.

1. (S)-Dihydroorotate:oxygen oxidoreductase (R01867)
   O2 + dhor-S ⇌ H2O2 + orot  (cytosol)

2. dCTP aminohydrolase (dUMP-forming) (R07307)
   2 H2O + dCTP → PPi + NH3 + dump  (cytosol)

3. 5,10-methylenetetrahydrofolate,FADH2:dUMP C-methyltransferase (R06613)
   5-10-Methylenetetrahydrofolate + dump + fadh2 → FAD + Tetrahydrofolate + dtmp  (cytosol)

4. Cytidine aminohydrolase (R01878)
   H2O + cytd → NH3 + uri  (cytosol)

5. dUTP:uridine 5'-phosphotransferase (R02332)
   uri + dutp → ump + dudp  (cytosol)

6. dGTP:uridine 5'-phosphotransferase (R01880)
   dGTP + uri → ump + dGDP  (cytosol)

7. dCDP nucleotidohydrolase (R01667)
   H2O + dcdp → Phosphate + dcmp  (cytosol)

8. dCTP aminohydrolase (R02325)
   H2O + dCTP → NH3 + dutp  (cytosol)